Pathway: Biosynthesis of nucleotide sugars - Lineus longissimus (bootlace worm)
KEGG pathway llon01250
Organism: Lineus longissimus (bootlace worm) (Eukaryotes > Animals > other Protostomes > Ribbon worms)
Derived from the reference map by orthology, which does not show that the pathway is active here.
Class: Pathway map

[UDP-GlcNAc biosynthesis, eukaryotes, Fru-6P => UDP-GlcNAc (module M00892, complete in this genome)]
(1) D-Fructose 6-phosphate => D-Glucosamine 6-phosphate. L-Glutamine + D-Fructose 6-phosphate <=> L-Glutamate + D-Glucosamine 6-phosphate (R00768, EC 2.6.1.16). Catalysed by glutamine---fructose-6-phosphate transaminase (isomerizing): 135485664.
(2) D-Glucosamine 6-phosphate => N-Acetyl-D-glucosamine 6-phosphate. Acetyl-CoA + D-Glucosamine 6-phosphate <=> CoA + N-Acetyl-D-glucosamine 6-phosphate (R02058, EC 2.3.1.4). Catalysed by glucosamine-phosphate N-acetyltransferase: 135485192.
(3) N-Acetyl-D-glucosamine 6-phosphate <=> N-Acetyl-alpha-D-glucosamine 1-phosphate (R08193, EC 5.4.2.3). Catalysed by phosphoacetylglucosamine mutase: 135489660.
(4) N-Acetyl-alpha-D-glucosamine 1-phosphate => UDP-N-acetyl-alpha-D-glucosamine. UTP + N-Acetyl-alpha-D-glucosamine 1-phosphate <=> Diphosphate + UDP-N-acetyl-alpha-D-glucosamine (R00416, EC 2.7.7.23). Catalysed by UDP-N-acetylglucosamine/UDP-N-acetylgalactosamine diphosphorylase: 135492076.

[UDP-Glc biosynthesis, Glc => UDP-Glc (module M00549, complete in this genome)]
(1) alpha-D-Glucose => alpha-D-Glucose 6-phosphate. ATP + alpha-D-Glucose <=> ADP + alpha-D-Glucose 6-phosphate (R01786, EC 2.7.1.1). Catalysed by hexokinase: 135494974.
(2) alpha-D-Glucose 6-phosphate => D-Glucose 1-phosphate. D-Glucose 1-phosphate <=> alpha-D-Glucose 6-phosphate (R00959, EC 5.4.2.2). Catalysed by phosphoglucomutase: 135486112; phosphoglucomutase / phosphopentomutase: 135493257.
(3) D-Glucose 1-phosphate => UDP-glucose. UTP + D-Glucose 1-phosphate <=> Diphosphate + UDP-glucose (R00289, EC 2.7.7.9). Catalysed by UTP--glucose-1-phosphate uridylyltransferase: 135485372.

[GDP-Man biosynthesis, Man => GDP-Man (module M01015, complete in this genome)]
(1) D-Mannose => D-Mannose 6-phosphate. ATP + D-Mannose <=> ADP + D-Mannose 6-phosphate (R01326, EC 2.7.1.1). Catalysed by hexokinase: 135494974.
(2) D-Mannose 6-phosphate <=> D-Mannose 1-phosphate (R01818, EC 5.4.2.8). Catalysed by phosphomannomutase: 135497911.
(3) D-Mannose 1-phosphate => GDP-mannose. GTP + D-Mannose 1-phosphate <=> Diphosphate + GDP-mannose (R00885, EC 2.7.7.13). Catalysed by mannose-1-phosphate guanylyltransferase: 135491412, 135499624.

[UDP-Gal biosynthesis, Gal => UDP-Gal (module M00554, complete in this genome)]
(1) alpha-D-Galactose => alpha-D-Galactose 1-phosphate. ATP + alpha-D-Galactose <=> ADP + alpha-D-Galactose 1-phosphate (R01092, EC 2.7.1.6). Catalysed by galactokinase: 135502870.
(2) alpha-D-Galactose 1-phosphate => UDP-alpha-D-galactose. UDP-glucose + alpha-D-Galactose 1-phosphate <=> D-Glucose 1-phosphate + UDP-alpha-D-galactose (R00955, EC 2.7.7.12). Catalysed by UDPglucose--hexose-1-phosphate uridylyltransferase: 135482543.

[GDP-L-Fuc biosynthesis, GDP-Man => GDP-L-Fuc (module M01016, complete in this genome)]
(1) GDP-mannose => GDP-4-dehydro-6-deoxy-D-mannose. GDP-mannose <=> GDP-4-dehydro-6-deoxy-D-mannose + H2O (R00888, EC 4.2.1.47). Catalysed by GDPmannose 4,6-dehydratase: 135495390.
(2) GDP-4-dehydro-6-deoxy-D-mannose => GDP-L-fucose. GDP-L-fucose + NADP+ <=> GDP-4-dehydro-6-deoxy-D-mannose + NADPH + H+ (R05692, EC 1.1.1.271). Catalysed by GDP-L-fucose synthase: 135488218.

[GDP-L-Fuc biosynthesis, L-Fuc => GDP-L-Fuc (module M01001, complete in this genome)]
(1) L-Fucose => L-Fucose 1-phosphate. ATP + L-Fucose <=> ADP + L-Fucose 1-phosphate (R03161, EC 2.7.1.52). Catalysed by fucokinase: 135495647.
(2) L-Fucose 1-phosphate => GDP-L-fucose. GTP + L-Fucose 1-phosphate <=> Diphosphate + GDP-L-fucose (R01951, EC 2.7.7.30). Catalysed by fucose-1-phosphate guanylyltransferase: 135493953.

[UDP-Xyl/L-Ara biosynthesis, UDP-Glc => UDP-Xyl => UDP-L-Ala (module M00997, partly present)]
(1) UDP-glucose => UDP-glucuronate. UDP-glucose + H2O + 2 NAD+ <=> UDP-glucuronate + 2 NADH + 2 H+ (R00286, EC 1.1.1.22). Catalysed by UDPglucose 6-dehydrogenase: 135493454.
(2) UDP-glucuronate => UDP-D-xylose. UDP-glucuronate <=> UDP-D-xylose + CO2 (R01384, EC 4.1.1.35). Catalysed by UDP-glucuronate decarboxylase: 135494542.
(3) UDP-D-xylose <=> UDP-L-arabinose. Reaction R01473. No gene is listed for this step.

[Further reactions]
  D-Fructose 6-phosphate <=> D-Mannose 6-phosphate. D-Mannose 6-phosphate <=> D-Fructose 6-phosphate (R00772, EC 5.3.1.8). Catalysed by mannose-6-phosphate isomerase: 135494562.
  N-Acetyl-alpha-D-galactosamine 1-phosphate => UDP-N-acetyl-D-galactosamine. UTP + N-Acetyl-alpha-D-galactosamine 1-phosphate <=> Diphosphate + UDP-N-acetyl-D-galactosamine (R10183, EC 2.7.7.83). Catalysed by UDP-N-acetylglucosamine/UDP-N-acetylgalactosamine diphosphorylase: 135492076.
  myo-Inositol => D-Glucuronate. myo-Inositol + Oxygen <=> D-Glucuronate + H2O (R01184, EC 1.13.99.1). Catalysed by inositol oxygenase: 135486324.
  N-Acetyl-D-glucosamine => N-Acetyl-D-glucosamine 6-phosphate. ATP + N-Acetyl-D-glucosamine <=> ADP + N-Acetyl-D-glucosamine 6-phosphate (R01201, EC 2.7.1.59). Catalysed by N-acetylglucosamine kinase: 135489613, 135501250.
  UDP-glucose <=> UDP-alpha-D-galactose (R00291, EC 5.1.3.2). Catalysed by UDP-glucose 4-epimerase: 135485859.
  alpha-D-Glucose 6-phosphate <=> D-Fructose 6-phosphate (R13199, EC 5.3.1.9). Catalysed by glucose-6-phosphate isomerase: 135496129.
  D-Fructose => D-Fructose 6-phosphate. ATP + D-Fructose <=> ADP + D-Fructose 6-phosphate (R00760, EC 2.7.1.1). Catalysed by hexokinase: 135494974.
  D-Glucosamine => D-Glucosamine 6-phosphate. ATP + D-Glucosamine <=> ADP + D-Glucosamine 6-phosphate (R01961, EC 2.7.1.1). Catalysed by hexokinase: 135494974.
  N-Acetyl-D-galactosamine => N-Acetyl-alpha-D-galactosamine 1-phosphate. N-Acetyl-D-galactosamine + ATP <=> N-Acetyl-alpha-D-galactosamine 1-phosphate + ADP (R08967, EC 2.7.1.157). Catalysed by N-acetylgalactosamine kinase: 135482704.

[Modules complete in this genome]
  UDP-Glc biosynthesis, Glc => UDP-Glc (M00549)
  UDP-Gal biosynthesis, Gal => UDP-Gal (M00554)
  UDP-GlcNAc biosynthesis, eukaryotes, Fru-6P => UDP-GlcNAc (M00892)
  GDP-L-Fuc biosynthesis, GDP-Man => GDP-L-Fuc (M01016)
  UDP-GlcNAc biosynthesis, GlcNAc => UDP-GlcNAc (M01003)
  GDP-Man biosynthesis, Man => GDP-Man (M01015)
  GDP-L-Fuc biosynthesis, L-Fuc => GDP-L-Fuc (M01001)
  GDP-Man biosynthesis, Fru-6P => GDP-Man (M01000)
